Phenylalanine, tyrosine and tryptophan biosynthesis in an organism or community that the file does not name
Subsystem of workspaceFinalTests12thSep (franciscozorrilla/Chalmers-iGEM2018), a genome-scale metabolic model of an organism or community that the file does not name. It holds 91 reactions.

- O2 + tryptophan => L-formylkynurenine in the system. HMR_4214 (EC 1.13.11.11, 1.13.11.52), no gene assigned.
- H2O + L-formylkynurenine => formate + kynurenine in the system. HMR_4216 (EC 3.5.1.9), no gene assigned.
- H+ + kynurenine + NADPH + O2 => 3-hydroxy-L-kynurenine + H2O + NADP+ in the system. HMR_4220 (EC 1.14.13.9), no gene assigned.
- 3-hydroxy-L-kynurenine + H2O => 3-hydroxyanthranilate + alanine in the system. HMR_4225 (EC 3.7.1.3), no gene assigned.
- 3-hydroxy-L-kynurenine + AKG => 4-(2-amino-3-hydroxyphenyl)-2,4-dioxobutanoate + glutamate in the system. HMR_4244 (EC 2.6.1.7), no gene assigned.
- AKG + kynurenine <=> 4-hydroxy-2-quinolinecarboxylic acid + glutamate + H2O in the system. HMR_4222 (EC 2.6.1.7), no gene assigned.
- 3-hydroxy-L-kynurenine + AKG => glutamate + H2O + xanthurenate in the system. HMR_4246 (EC 2.6.1.7), no gene assigned.
- 2 H+ + kynurenine + UDP-glucuronate => 3-hydroxykynurenine-O-beta-D-glucoside + UDP in the system. HMR_6720, no gene assigned.
- 3-hydroxykynurenine-O-beta-D-glucoside + GSH => glutathionyl-3-hydroxykynurenine glucoside + H2O in the system. HMR_6723 (EC 2.5.1.18), no gene assigned.
- glutaryl-CoA + ubiquinone => CO2 + crotonyl-CoA + ubiquinol in the system. HMR_4242 (EC 1.3.8.6), no gene assigned.
- FAD + glutaryl-CoA => CO2 + crotonyl-CoA + FADH2 in the system. HMR_4243 (EC 1.3.8.6), no gene assigned.
- tryptophan => CO2 + tryptamine in the system. HMR_6707 (EC 4.1.1.28), no gene assigned.
- H2O + O2 + tryptamine => H2O2 + indole-3-acetaldehyde + NH3 in the system. HMR_6713 (EC 1.4.3.4, 1.4.3.22), no gene assigned.
- indoleacetate + SAM => methyl-indole-3-acetate + SAH in the system. HMR_6715 (EC 2.1.1.6), no gene assigned.
- 5-hydroxy-L-tryptophan + O2 => 5-hydroxy-N-formylkynurenine in the system. HMR_6716 (EC 1.13.11.52), no gene assigned.
- 5-hydroxy-N-formylkynurenine + H2O => 5-hydroxykynurenine + formate in the system. HMR_6717 (EC 3.5.1.9), no gene assigned.
- 5-hydroxykynurenine => 5-hydroxykynurenamine + CO2 in the system. HMR_6718 (EC 4.1.1.28), no gene assigned.
- 5-hydroxykynurenamine + O2 => 4,6-dihydroxyquinoline + H2O2 + NH3 in the system. HMR_6719 (EC 1.4.3.4), no gene assigned.
- H2O + salsolinol <=> acetaldehyde + dopamine in the system. HMR_6734, no gene assigned.
- H2O + salsolinol-1-carboxylate <=> dopamine + pyruvate in the system. HMR_6738, no gene assigned.
- dopamine + H2O + O2 => 3,4-dihydroxyphenylacetaldehyde + H2O2 + NH3 in the system. HMR_6758 (EC 1.4.3.4, 1.4.3.6, 1.4.3.21, 1.4.3.22), no gene assigned.
- 3,4-dihydroxyphenylacetaldehyde + H2O + NAD+ => 3,4-dihydroxyphenylacetate + H+ + NADH in the system. HMR_6760 (EC 1.2.1.5), no gene assigned.
- 3,4-dihydroxyphenylacetaldehyde + H2O + NADP+ <=> 3,4-dihydroxyphenylacetate + H+ + NADPH in the system. HMR_6761 (EC 1.2.1.5), no gene assigned.
- 3,4-dihydroxyphenylacetate + SAM => homovanillate + SAH in the system. HMR_6762 (EC 2.1.1.6), no gene assigned.
- 3-methoxy-4-hydroxyphenylacetaldehyde + H2O + NADP+ <=> H+ + homovanillate + NADPH in the system. HMR_6767 (EC 1.2.1.5), no gene assigned.
- dopamine + SAM => 3-methoxytyramine + SAH in the system. HMR_6763 (EC 2.1.1.6), no gene assigned.
- 3-methoxytyramine + H2O + O2 => 3-methoxy-4-hydroxyphenylacetaldehyde + H2O2 + NH3 in the system. HMR_6764 (EC 1.4.3.4), no gene assigned.
- 3-methoxy-4-hydroxyphenylacetaldehyde + H2O + NAD+ => H+ + homovanillate + NADH in the system. HMR_6766 (EC 1.2.1.5), no gene assigned.
- dopamine + H2O2 <=> dopamine-O-quinone + 2 H2O in the system. HMR_6808 (EC 1.11.1.7), no gene assigned.
- dopamine-O-quinone + GSH => 5-S-glutathionyl-dopamine in the system. HMR_6811 (EC 2.5.1.18), no gene assigned.
- dopaminochrome + 2 H+ + H2O <=> dopamine-O-quinone + H2O2 in the system. HMR_6813 (EC 1.11.1.7, 1.11.1.8, 1.11.2.2), no gene assigned.
- salsolinol + SAM => N-methylsalsolinol + SAH in the system. HMR_6736 (EC 2.1.1.6), no gene assigned.
- salsolinol-1-carboxylate => 1,2-dehydrosalsolinol + CO2 + 2 H+ in the system. HMR_6740 (EC 4.1.1.28), no gene assigned.
- adrenaline + H2O + O2 => 3,4-dihydroxymandelaldehyde + H2O2 + methylamine in the system. HMR_6745 (EC 1.4.3.4), no gene assigned.
- 3,4-dihydroxymandelaldehyde + H2O + NAD+ => 3,4-dihydroxymandelate + H+ + NADH in the system. HMR_6753 (EC 1.2.1.5), no gene assigned.
- 3,4-dihydroxymandelaldehyde + H2O + NADP+ <=> 3,4-dihydroxymandelate + H+ + NADPH in the system. HMR_6754 (EC 1.2.1.5), no gene assigned.
- 3,4-dihydroxymandelate + SAM <=> SAH + vanillylmandelate in the system. Catechol O-Methyltransferase (EC 2.1.1.6), no gene assigned.
- 3-methoxy-4-hydroxyphenylglycolaldehyde + H2O + NADP+ <=> H+ + NADPH + vanillylmandelate in the system. HMR_6749 (EC 1.2.1.5), no gene assigned.
- 3,4-dihydroxymandelaldehyde + H+ + NADH <=> 3,4-dihydroxyphenylethyleneglycol + NAD+ in the system. HMR_6756 (EC 1.1.1.1), no gene assigned.
- adrenaline + SAM => L-metanephrine + SAH in the system. HMR_6746 (EC 2.1.1.6), no gene assigned.
- H2O + L-metanephrine + O2 => 3-methoxy-4-hydroxyphenylglycolaldehyde + H2O2 + methylamine in the system. L-Metanephrine:Oxygen Oxidoreductase (Deaminating) (Flavin-Containing) (EC 1.4.3.4), no gene assigned.
- 3-methoxy-4-hydroxyphenylglycolaldehyde + H2O + NAD+ => H+ + NADH + vanillylmandelate in the system. HMR_6748 (EC 1.2.1.5), no gene assigned.
- noradrenaline + SAM => normetanephrine + SAH in the system. HMR_6750 (EC 2.1.1.6), no gene assigned.
- H2O + normetanephrine + O2 => 3-methoxy-4-hydroxyphenylglycolaldehyde + H2O2 + NH3 in the system. HMR_6751 (EC 1.4.3.4), no gene assigned.
- H2O + noradrenaline + O2 => 3,4-dihydroxymandelaldehyde + H2O2 + NH3 in the system. HMR_6752 (EC 1.4.3.4), no gene assigned.
- H2O + O2 + tyrosine => 4-hydroxyphenylpyruvate + H2O2 + NH3 in the system. HMR_6770 (EC 1.4.3.2), no gene assigned.
- 4-hydroxyphenylpyruvate + O2 => CO2 + homogentisate in the system. HMR_6772 (EC 1.13.11.27), no gene assigned.
- homogentisate + O2 => 4-maleylacetoacetate in the system. HMR_6774 (EC 1.13.11.5), no gene assigned.
- 4-maleylacetoacetate => fumarylacetoacetate in the system. HMR_6776 (EC 5.2.1.2), no gene assigned.
- fumarylacetoacetate + H2O => acetoacetate + fumarate in the system. HMR_6778 (EC 3.7.1.2), no gene assigned.
- 4-hydroxyphenylpyruvate + H+ + NADH => 4-hydroxyphenyllactate + NAD+ in the system. (R)-4-Hydroxyphenyllactate Dehydrogenase (EC 1.1.1.222, 1.1.1.237), no gene assigned.
- 4-hydroxyphenyllactate + H2O => 4-coumarate + 4 H+ in the system. HMR_6783, no gene assigned.
- 4-coumarate + ATP + CoA => 4-coumaroyl-CoA + AMP + PPi in the system. HMR_6784 (EC 6.2.1.12), no gene assigned.
- 4-coumaroyl-CoA + CoA + H2O + NAD+ => 4-hydroxybenzoyl-CoA + acetyl-CoA + H+ + NADH in the system. HMR 6785, no gene assigned.
- 4-hydroxybenzoyl-CoA + H2O => 4-hydroxybenzoate + CoA in the system. 4-Hydroxybenzoyl Coenzyme A Hydrolase (EC 3.1.2.23), no gene assigned.
- tyrosine => CO2 + tyramine in the system. HMR_6787 (EC 4.1.1.28), no gene assigned.
- SAM + tyramine => N-methyltyramine + SAH in the system. HMR_6788 (EC 2.1.1.49, 2.1.1.6), no gene assigned.
- H2O + O2 + tyramine => 4-hydroxyphenylacetaldehyde + H2O2 + NH3 in the system. HMR_6789 (EC 1.4.3.4, 1.4.3.21), no gene assigned.
- 4-hydroxyphenylacetaldehyde + H2O + NAD+ => 4-hydroxyphenylacetate + H+ + NADH in the system. HMR_6790 (EC 1.2.1.5), no gene assigned.
- 4-hydroxyphenylacetaldehyde + H2O + NADP+ <=> 4-hydroxyphenylacetate + H+ + NADPH in the system. HMR_6791 (EC 1.2.1.5), no gene assigned.
- thyroxine + UDP-glucuronate => 3,5,3,5-tetraiodo-L-thyronine-beta-D-glucuronoside + UDP in the system. HMR_6800 (EC 2.4.1.17), no gene assigned.
- dopaminochrome + GSH => 5-S-glutathionyl-aminochrome reduced in the system. HMR_6815 (EC 2.5.1.18), no gene assigned.
- adrenaline => adrenochrome + 4 H+ in the system. HMR_6818, no gene assigned.
- adrenochrome + GSH => 5-S-glutathionyl-adrenochrome hydroquinone in the system. HMR_6820 (EC 2.5.1.18), no gene assigned.
- noradrenaline => 4 H+ + noradrenochrome in the system. HMR_6822, no gene assigned.
- GSH + noradrenochrome => 5-S-glutathionyl-noradrenochrome hydroquinone in the system. HMR_6824 (EC 2.5.1.18), no gene assigned.
- NADPH + thyroxine <=> iodide + NADP+ + triiodothyronine in the system. L-Thyroxine Iodohydrolase (Reducing) (EC 1.97.1.10), no gene assigned.
- NADPH + reverse triiodthyronine <=> 3,3-diiodo-L-thyronine + iodide + NADP+ in the system. Thyroxine 5'-Deiodinase (EC 1.97.1.10), no gene assigned.
- 3,3-diiodo-L-thyronine + PAPS => 3,3-diiodo-L-thyronine-4-O-sulfate + PAP in the system. HMR_6829 (EC 2.8.2.-), no gene assigned.
- 3,3-diiodo-L-thyronine-4-O-sulfate + H2O => 3,3-diiodo-L-thyronine + sulfate in the system. HMR_6831 (EC 3.1.6.2), no gene assigned.
- NADPH + triiodothyronine <=> 3,5-diiodo-L-thyronine + iodide + NADP+ in the system. HMR_6841 (EC 1.97.1.10), no gene assigned.
- 3,5-diiodo-L-thyronine + PAPS => 3,5-diiodo-L-thyronine-4-O-sulfate + PAP in the system. HMR 6844 (EC 2.8.2.-), no gene assigned.
- 3,5-diiodo-L-thyronine-4-O-sulfate + H2O => 3,5-diiodo-L-thyronine + sulfate in the system. HMR_6845 (EC 3.1.6.2), no gene assigned.
- 3,5-diiodo-L-thyronine + NADPH <=> 3-monoiodo-L-thyronine + iodide + NADP+ in the system. HMR_6849 (EC 1.97.1.10), no gene assigned.
- 3-monoiodo-L-thyronine + PAPS => 3-monoiodo-L-thyronine-4-O-sulfate + PAP in the system. HMR 6850 (EC 2.8.2.-), no gene assigned.
- 3-monoiodo-L-thyronine-4-O-sulfate + H2O => 3-monoiodo-L-thyronine + sulfate in the system. HMR_6851 (EC 3.1.6.2), no gene assigned.
- NADPH + triiodothyronine => 3,3-diiodo-L-thyronine + iodide + NADP+ in the system. Thyroxine 5'-Deiodinase (EC 1.97.1.10, 1.97.1.11), no gene assigned.
- 2-carboxy-2,3-dihydro-5,6-dihydroxyindole <=> L-dopaquinone in the system. HMR_6875, no gene assigned.
- 2-carboxy-2,3-dihydro-5,6-dihydroxyindole + L-dopaquinone <=> L-dopa + L-dopachrome in the system. HMR 6876, no gene assigned.
- L-dopa + SAM => 3-O-methyldopa + SAH in the system. HMR_6730 (EC 2.1.1.6), no gene assigned.
- L-dopa => CO2 + dopamine in the system. HMR_6731 (EC 4.1.1.28), no gene assigned.
- L-dopachrome + NADPH => dopachrome-O-semiquinone + NADP+ in the system. HMR_6885 (EC 1.6.5.5), no gene assigned.
- GSH + L-dopachrome => 5-S-glutathionyl-dopachrome hydroquinone in the system. HMR_6886 (EC 2.5.1.18), no gene assigned.
- L-dopachrome => 5,6-dihydroxyindole-2-carboxylate in the system. HMR_6888 (EC 5.3.3.12), no gene assigned.
- 5,6-dihydroxyindole-2-carboxylate + O2 => 5,6-indolequinone-2-carboxylate + H2O2 in the system. HMR_6889 (EC 1.14.18.1), no gene assigned.
- GSH + L-dopaquinone => 5-S-glutathionyl-L-dopa in the system. HMR_6883 (EC 2.5.1.18), no gene assigned.
- O2 + phenylalanine => 2-phenylacetamide + CO2 + H2O in the system. L-Phenylalanine:Oxygen Oxidoreductase (Decarboxylating) (EC 1.11.1.7), no gene assigned.
- 2-phenylacetamide + H2O => NH3 + phenylacetate in the system. 2-Phenylacetamide Amidohydrolase (EC 3.5.1.4), no gene assigned.
- reverse triiodthyronine + UDP-glucuronate => 3,3,5-triiodo-L-thyronine-beta-D-glucuronoside + UDP in the system. HMR_6836 (EC 2.4.1.17), no gene assigned.
- PAPS + reverse triiodthyronine => 3,5,3-triiodothyronine-4-sulfate + PAP in the system. HMR 6838 (EC 2.8.2.-), no gene assigned.
- 3,5,3-triiodothyronine-4-sulfate + H2O => reverse triiodthyronine + sulfate in the system. Steryl-Sulfatase (EC 3.1.6.2), no gene assigned.